AGORA2 Streptococcus pneumoniae SPN072838: genome-scale metabolic model of Streptococcus pneumoniae SPN072838 (version 2.01)
AGORA2 reconstructs the metabolism of human-associated microbes: drafts from KBase/ModelSEED refined with the DEMETER pipeline (Heinken et al. 2023, PMID 36658342).

The model has 1103 reactions, 945 metabolites and 639 genes. Metabolites by compartment: cytosol 801, extracellular space 144.

Subsystems (reactions, genes):
- Exchange/demand reaction: 157, 110
- Transport, extracellular: 144, 119
- Glycerophospholipid metabolism: 123, 16
- Fatty acid synthesis: 92, 3
- Nucleotide interconversion: 53, 24
- Cell wall biosynthesis: 51, 20
- Glycolysis/gluconeogenesis: 30, 31
- Folate metabolism: 23, 17
- Valine, leucine, and isoleucine metabolism: 22, 15
- Pyrimidine synthesis: 22, 16
- Ubiquinone and other terpenoid-quinone biosynthesis: 21, 1
- Methionine and cysteine metabolism: 20, 23
- Starch and sucrose metabolism: 19, 7
- Peptide metabolism: 18, 2
- Pentose phosphate pathway: 18, 20
- Pyruvate metabolism: 15, 17
- Arginine and proline metabolism: 14, 10
- Aminosugar metabolism: 13, 14
- Vitamin B12 metabolism: 11, 1
- Purine synthesis: 11, 10
- Vitamin B2 metabolism: 11, 9
- Glycine, serine, alanine, and threonine metabolism: 11, 9
- Phenylalanine metabolism: 11, 11
- NAD metabolism: 11, 9
- Galactose metabolism: 10, 14
- CoA synthesis: 9, 8
- Alanine and aspartate metabolism: 9, 11
- Terpenoid backbone biosynthesis: 9, 1
- Thiamine metabolism: 9, 12
- Lysine metabolism: 8, 7
- Tryptophan metabolism: 8, 10
- Plant polysaccharide degradation: 8, 1
- Purine catabolism: 7, 6
- Heme synthesis: 7, 2
- Pyrimidine catabolism: 7, 6
- Fructose and mannose metabolism: 7, 7
- Pentose and glucuronate interconversions: 6, 5
- Glutamate metabolism: 6, 5
- Urea cycle: 5, 3
- Glutathione metabolism: 5, 3
- Drug metabolism: 5, 3
- Squalene and cholesterol synthesis: 5, 5
- Nucleotide salvage pathway: 4, 4
- Reactions with no subsystem: 4, 5
- Vitamin B6 metabolism: 3, 4
- Tetrahydrobiopterin metabolism: 3, 2
- Cholesterol metabolism: 3, 2
- Hyaluronan metabolism: 3, 0
- Inositol phosphate metabolism: 3, 1
- Propanoate metabolism: 3, 3
- Tyrosine metabolism: 3, 4
- Butanoate metabolism: 2, 5
- Fatty acid oxidation: 2, 3
- Citric acid cycle: 2, 0
- tRNA Charging: 2, 1
- ROS detoxification: 2, 2
- Benzoate degradation: 1, 1
- Ascorbate and aldarate metabolism: 1, 1
- Biotin metabolism: 1, 3
- Lipopolysaccharide biosynthesis: 1, 2
- Miscellaneous: 1, 1
- Biosynthesis of siderophore group nonribosomal peptides: 1, 1
- Glyoxylate and dicarboxylate metabolism: 1, 1
- Oxidative phosphorylation: 1, 1
- Lipoate metabolism: 1, 1
- Others: 1, 2
- Sulfur metabolism: 1, 2
- Methane metabolism: 1, 0
- Unassigned: 1, 2